Pathway: Biosynthesis of secondary metabolites - Labrenzia sp. CP4 (part 3 of 3)
KEGG pathway lap01110
Organism: Labrenzia sp. CP4 (Prokaryotes > Bacteria > Alphaproteobacteria > Labrenzia)
Derived from the reference map by orthology, which does not show that the pathway is active here.
Only part of this genome's gene assignments is listed here.

Further reactions:
- ADP <=> ATP. ATP + NDP <=> ADP + Nucleoside triphosphate (R00331, EC 2.7.4.6). Catalysed by nucleoside-diphosphate kinase: ndk (ACP90_17140).
- L-Glutamate 5-semialdehyde <=> L-Glutamyl 5-phosphate. L-Glutamate 5-semialdehyde + Orthophosphate + NADP+ <=> L-Glutamyl 5-phosphate + NADPH + H+ (R03313, EC 1.2.1.41). Catalysed by glutamate-5-semialdehyde dehydrogenase: proA (ACP90_21155).
- N-Acetyl-L-glutamate 5-semialdehyde <=> N-Acetyl-L-glutamate 5-phosphate. N-Acetyl-L-glutamate 5-semialdehyde + Orthophosphate + NADP+ <=> N-Acetyl-L-glutamate 5-phosphate + NADPH + H+ (R03443, EC 1.2.1.38). Catalysed by N-acetyl-gamma-glutamyl-phosphate reductase: ACP90_01355.
- L-Ornithine <=> Putrescine. L-Ornithine <=> Putrescine + CO2 (R00670, EC 4.1.1.17). Catalysed by ornithine decarboxylase: ACP90_09105, ACP90_11495.
- L-Ornithine <=> L-Proline. L-Ornithine <=> L-Proline + Ammonia (R00671, EC 4.3.1.12). Catalysed by ornithine cyclodeaminase: ACP90_00665.
- sn-Glycerol 3-phosphate <=> Glycerone phosphate. sn-Glycerol 3-phosphate + NAD+ <=> Glycerone phosphate + NADH + H+ (R00842, EC 1.1.1.94). Catalysed by glycerol-3-phosphate dehydrogenase (NAD(P)+): ACP90_03015.
- sn-Glycerol 3-phosphate <=> Glycerone phosphate. sn-Glycerol 3-phosphate + NADP+ <=> Glycerone phosphate + NADPH + H+ (R00844, EC 1.1.1.94). Catalysed by glycerol-3-phosphate dehydrogenase (NAD(P)+): ACP90_03015.
- sn-Glycerol 3-phosphate <=> Glycerone phosphate. sn-Glycerol 3-phosphate + FAD <=> Glycerone phosphate + FADH2 (R00848, EC 1.1.5.3). Catalysed by glycerol-3-phosphate dehydrogenase: ACP90_04120, ACP90_05065.
- sn-Glycerol 3-phosphate <=> 1-Acyl-sn-glycerol 3-phosphate. Acyl phosphate + sn-Glycerol 3-phosphate <=> 1-Acyl-sn-glycerol 3-phosphate + Orthophosphate (R12241, EC 2.3.1.275). Catalysed by acyl phosphate:glycerol-3-phosphate acyltransferase: ACP90_16800.
- D-Ribulose 5-phosphate <=> D-Xylulose 5-phosphate (R01529, EC 5.1.3.1). Catalysed by ribulose-phosphate 3-epimerase: ACP90_11275.
- 2-Polyprenyl-6-methoxyphenol <=> 2-Polyprenyl-6-methoxy-1,4-benzoquinone. 2-Polyprenyl-6-methoxyphenol + Oxygen <=> 2-Polyprenyl-6-methoxy-1,4-benzoquinone + H2O (R08773, EC 1.14.13.-). Catalysed by 2-octaprenyl-6-methoxyphenol hydroxylase: ACP90_01075.
- 2-Polyprenyl-6-methoxy-1,4-benzoquinone <=> 2-Polyprenyl-3-methyl-6-methoxy-1,4-benzoquinone. 2-Polyprenyl-6-methoxy-1,4-benzoquinone + S-Adenosyl-L-methionine <=> 2-Polyprenyl-3-methyl-6-methoxy-1,4-benzoquinone + S-Adenosyl-L-homocysteine (R08774). Catalysed by demethylmenaquinone methyltransferase / 2-methoxy-6-polyprenyl-1,4-benzoquinol methylase: ACP90_26275.
- D-Fructose 1,6-bisphosphate <=> Glycerone phosphate + D-Glyceraldehyde 3-phosphate (R01068, EC 4.1.2.13). Catalysed by fructose-bisphosphate aldolase, class II: ACP90_04760.
- D-Glyceraldehyde 3-phosphate <=> Glycerone phosphate (R01015, EC 5.3.1.1). Catalysed by triosephosphate isomerase (TIM): ACP90_14250.
- D-Glyceraldehyde 3-phosphate <=> 3-Phospho-D-glyceroyl phosphate. D-Glyceraldehyde 3-phosphate + Orthophosphate + NAD+ <=> 3-Phospho-D-glyceroyl phosphate + NADH + H+ (R01061, EC 1.2.1.12). Catalysed by glyceraldehyde 3-phosphate dehydrogenase (phosphorylating): gapA (ACP90_04785), ACP90_07645, ACP90_23550.
- D-Glyceraldehyde 3-phosphate + D-Fructose 6-phosphate <=> D-Erythrose 4-phosphate + D-Xylulose 5-phosphate. D-Fructose 6-phosphate + D-Glyceraldehyde 3-phosphate <=> D-Erythrose 4-phosphate + D-Xylulose 5-phosphate (R01067, EC 2.2.1.1). Catalysed by transketolase: ACP90_04790.
- D-Glyceraldehyde 3-phosphate + Sedoheptulose 7-phosphate <=> D-Xylulose 5-phosphate + D-Ribose 5-phosphate. Sedoheptulose 7-phosphate + D-Glyceraldehyde 3-phosphate <=> D-Ribose 5-phosphate + D-Xylulose 5-phosphate (R01641, EC 2.2.1.1). Catalysed by transketolase: ACP90_04790.
- D-Ribose 5-phosphate <=> 5-Phospho-alpha-D-ribose 1-diphosphate. ATP + D-Ribose 5-phosphate <=> AMP + 5-Phospho-alpha-D-ribose 1-diphosphate (R01049, EC 2.7.6.1). Catalysed by ribose-phosphate pyrophosphokinase: ACP90_07390.
- D-Ribose 5-phosphate <=> D-Ribulose 5-phosphate (R01056, EC 5.3.1.6). Catalysed by ribose 5-phosphate isomerase A: ACP90_17580.
- D-Glyceraldehyde 3-phosphate + Sedoheptulose 7-phosphate <=> D-Erythrose 4-phosphate + D-Fructose 6-phosphate. Sedoheptulose 7-phosphate + D-Glyceraldehyde 3-phosphate <=> D-Erythrose 4-phosphate + D-Fructose 6-phosphate (R08575, EC 2.2.1.2). Catalysed by transaldolase: ACP90_03675, ACP90_25560.
- D-Fructose 6-phosphate <=> D-Fructose 1,6-bisphosphate. D-Fructose 1,6-bisphosphate + H2O <=> D-Fructose 6-phosphate + Orthophosphate (R00762, EC 3.1.3.11). Catalysed by fructose-1,6-bisphosphatase II / sedoheptulose-1,7-bisphosphatase: glpX (ACP90_16025).
- 2-Oxoadipate <=> Glutaryl-CoA. 2-Oxoadipate + CoA + NAD+ <=> Glutaryl-CoA + CO2 + NADH + H+ (R01933, EC 1.2.1.-). Catalysed by dihydrolipoyl dehydrogenase: ACP90_14370, ACP90_25605; 2-oxoglutarate dehydrogenase E2 component (dihydrolipoamide succinyltransferase): ACP90_25625.
- Glutaryl-CoA <=> Crotonoyl-CoA. Glutaryl-CoA + Electron-transferring flavoprotein <=> Crotonoyl-CoA + Reduced electron-transferring flavoprotein + CO2 (R02488, EC 1.3.8.6). Catalysed by glutaryl-CoA dehydrogenase: ACP90_26775.
- Indole <=> L-Tryptophan. L-Serine + Indole <=> L-Tryptophan + H2O (R00674, EC 4.2.1.20). Catalysed by tryptophan synthase alpha chain: trpA; tryptophan synthase beta chain: ACP90_00715.
- L-Arginine <=> Urea + L-Ornithine. L-Arginine + H2O <=> L-Ornithine + Urea (R00551, EC 3.5.3.1). Catalysed by arginase: ACP90_00670.
- Urea-1-carboxylate <=> CO2. Urea-1-carboxylate + H2O <=> 2 CO2 + 2 Ammonia (R00005, EC 3.5.1.54). Catalysed by allophanate hydrolase: ACP90_13810.
- Agmatine <=> Putrescine. Agmatine + H2O <=> Putrescine + Urea (R01157, EC 3.5.3.11). Catalysed by agmatinase: ACP90_00325, ACP90_07265, ACP90_14640, ACP90_16070.
- Propanoyl-CoA <=> (S)-Methylmalonyl-CoA. ATP + Propanoyl-CoA + HCO3- <=> ADP + Orthophosphate + (S)-Methylmalonyl-CoA (R01859, EC 6.4.1.3). Catalysed by propionyl-CoA carboxylase alpha subunit: ACP90_12920; propionyl-CoA carboxylase beta subunit: ACP90_12900.
- Prephenate <=> 3-(4-Hydroxyphenyl)pyruvate. Prephenate + NAD+ <=> 3-(4-Hydroxyphenyl)pyruvate + CO2 + NADH + H+ (R01728, EC 1.3.1.12). Catalysed by cyclohexadieny/prephenate dehydrogenase: ACP90_01465.
- Isocitrate <=> Oxalosuccinate. Isocitrate + NADP+ <=> Oxalosuccinate + NADPH + H+ (R01899, EC 1.1.1.42). Catalysed by isocitrate dehydrogenase: ACP90_10870, ACP90_10945.
- Oxalosuccinate <=> 2-Oxoglutarate. Oxalosuccinate <=> 2-Oxoglutarate + CO2 (R00268, EC 1.1.1.42). Catalysed by isocitrate dehydrogenase: ACP90_10870, ACP90_10945.
- (S)-Malate <=> Fumarate. (S)-Malate <=> Fumarate + H2O (R01082, EC 4.2.1.2). Catalysed by fumarate hydratase, class I: ACP90_16245; fumarate hydratase, class II: fumC (ACP90_13955).
- D-Glucose 1-phosphate <=> alpha-D-Glucose 6-phosphate (R00959, EC 5.4.2.2). Catalysed by phosphomannomutase / phosphoglucomutase: ACP90_24415.
- alpha-D-Glucose 6-phosphate <=> beta-D-Glucose 6-phosphate (R02739, EC 5.3.1.9). Catalysed by glucose-6-phosphate isomerase: ACP90_09890.
- beta-D-Glucose 6-phosphate <=> D-Glucono-1,5-lactone 6-phosphate. beta-D-Glucose 6-phosphate + NADP+ <=> D-Glucono-1,5-lactone 6-phosphate + NADPH + H+ (R02736, EC 1.1.1.363, 1.1.1.49). Catalysed by glucose-6-phosphate 1-dehydrogenase: ACP90_09925.
- 6-Phospho-D-gluconate <=> D-Ribulose 5-phosphate. 6-Phospho-D-gluconate + NADP+ <=> D-Ribulose 5-phosphate + CO2 + NADPH + H+ (R01528, EC 1.1.1.44). Catalysed by 6-phosphogluconate dehydrogenase: ACP90_05225.
- 6-Phospho-D-gluconate <=> D-Ribulose 5-phosphate. 6-Phospho-D-gluconate + NAD+ <=> D-Ribulose 5-phosphate + CO2 + NADH + H+ (R10221, EC 1.1.1.343). Catalysed by 6-phosphogluconate dehydrogenase: ACP90_05225.
- beta-D-Glucose 6-phosphate <=> D-Glucono-1,5-lactone 6-phosphate. beta-D-Glucose 6-phosphate + NAD+ <=> D-Glucono-1,5-lactone 6-phosphate + NADH + H+ (R10907, EC 1.1.1.363). Catalysed by glucose-6-phosphate 1-dehydrogenase: ACP90_09925.
- alpha-D-Glucose 6-phosphate <=> beta-D-Fructose 6-phosphate (R02740, EC 5.3.1.9). Catalysed by glucose-6-phosphate isomerase: ACP90_09890.
- alpha-D-Glucose 6-phosphate <=> D-Fructose 6-phosphate (R13199, EC 5.3.1.9). Catalysed by glucose-6-phosphate isomerase: ACP90_09890.
- D-Glucose 1-phosphate <=> D-Glucose 6-phosphate (R08639, EC 5.4.2.2). Catalysed by phosphomannomutase / phosphoglucomutase: ACP90_24415.
- D-Glucose 6-phosphate <=> D-Glucose. ATP + D-Glucose <=> ADP + D-Glucose 6-phosphate (R00299, EC 2.7.1.2). Catalysed by glucokinase: ACP90_24520, ACP90_27105.
- D-Gluconic acid <=> 6-Phospho-D-gluconate. ATP + D-Gluconic acid <=> ADP + 6-Phospho-D-gluconate (R01737, EC 2.7.1.12). Catalysed by gluconokinase: ACP90_19725.
- D-Glucose 6-phosphate <=> D-Fructose 6-phosphate (R00771, EC 5.3.1.9). Catalysed by glucose-6-phosphate isomerase: ACP90_09890.
- 1D-myo-Inositol 3-phosphate <=> myo-Inositol. 1D-myo-Inositol 3-phosphate + H2O <=> myo-Inositol + Orthophosphate (R01187, EC 3.1.3.25). Catalysed by myo-inositol-1(or 4)-monophosphatase: ACP90_03150, ACP90_04740, ACP90_17320, ACP90_23040.
- myo-Inositol <=> 2,4,6/3,5-Pentahydroxycyclohexanone. myo-Inositol + NAD+ <=> 2,4,6/3,5-Pentahydroxycyclohexanone + NADH + H+ (R01183, EC 1.1.1.18). Catalysed by myo-inositol 2-dehydrogenase / D-chiro-inositol 1-dehydrogenase: ACP90_05430.
- L-Homoserine <=> O-Succinyl-L-homoserine. Succinyl-CoA + L-Homoserine <=> CoA + O-Succinyl-L-homoserine (R01777, EC 2.3.1.46). Catalysed by homoserine O-acetyltransferase/O-succinyltransferase: metX (ACP90_01450).
- O-Succinyl-L-homoserine <=> Succinate + L-Cystathionine. O-Succinyl-L-homoserine + L-Cysteine <=> L-Cystathionine + Succinate (R03260, EC 2.5.1.48). Catalysed by cystathionine gamma-synthase: ACP90_16370.
- Succinate <=> Succinyl-CoA. ATP + Succinate + CoA <=> ADP + Orthophosphate + Succinyl-CoA (R00405, EC 6.2.1.5). Catalysed by succinyl-CoA synthetase alpha subunit: ACP90_25635; succinyl-CoA synthetase beta subunit: sucC (ACP90_25645).
- Succinate <=> Fumarate. Quinone + Succinate <=> Hydroquinone + Fumarate (R02164, EC 1.3.5.1). Catalysed by succinate dehydrogenase flavoprotein subunit: ACP90_25745; succinate dehydrogenase iron-sulfur subunit: ACP90_25735; succinate dehydrogenase cytochrome b subunit: ACP90_25755; succinate dehydrogenase membrane anchor subunit: ACP90_25750.
- L-Threonine <=> Glycine. L-Threonine <=> Glycine + Acetaldehyde (R00751, EC 4.1.2.48). Catalysed by threonine aldolase: ACP90_04500.
- L-Threonine <=> 2-Oxobutanoate. L-Threonine <=> 2-Oxobutanoate + Ammonia (R00996, EC 4.3.1.19). Catalysed by threonine dehydratase: ACP90_10065, eutB, ACP90_18065, ACP90_23410.
- Penicillin <=> Penicilloic acid. Penicillin + H2O <=> Penicilloic acid (R06363, EC 3.5.2.6). Catalysed by beta-lactamase class A: ACP90_19610.
- Fe-coproporphyrin III <=> Coproporphyrin III. Fe-coproporphyrin III + 2 H+ <=> Coproporphyrin III + Fe2+ (R11329, EC 4.99.1.9). Catalysed by protoporphyrin/coproporphyrin ferrochelatase: hemH.
- Aminofructose 6-phosphate <=> Iminoerythrose 4-phosphate. Aminofructose 6-phosphate + D-Ribose 5-phosphate <=> Iminoerythrose 4-phosphate + Sedoheptulose 7-phosphate (R06590, EC 2.2.1.1). Catalysed by transketolase: ACP90_04790.
- AMP <=> ADP. ATP + AMP <=> 2 ADP (R00127, EC 2.7.4.3). Catalysed by adenylate kinase: ACP90_12765.
- IMP <=> 1-(5'-Phosphoribosyl)-5-formamido-4-imidazolecarboxamide. IMP + H2O <=> 1-(5'-Phosphoribosyl)-5-formamido-4-imidazolecarboxamide (R01127, EC 3.5.4.10). Catalysed by phosphoribosylaminoimidazolecarboxamide formyltransferase / IMP cyclohydrolase: purH (ACP90_01330).
- IMP <=> Xanthosine 5'-phosphate. IMP + NAD+ + H2O <=> Xanthosine 5'-phosphate + NADH + H+ (R01130, EC 1.1.1.205). Catalysed by IMP dehydrogenase: ACP90_14890.
- Xanthosine 5'-phosphate <=> Xanthine. Xanthosine 5'-phosphate + Diphosphate <=> Xanthine + 5-Phospho-alpha-D-ribose 1-diphosphate (R02142, EC 2.4.2.22, 2.4.2.8). Catalysed by hypoxanthine phosphoribosyltransferase: ACP90_01185; xanthine phosphoribosyltransferase: ACP90_12135.
- Xanthosine 5'-phosphate <=> Xanthosine. Xanthosine 5'-phosphate + H2O <=> Xanthosine + Orthophosphate (R02719, EC 3.1.3.5). Catalysed by 5'/3'-nucleotidase: ACP90_15125; 5'-nucleotidase / UDP-sugar diphosphatase: ACP90_20300.
- Xanthosine <=> Xanthine. Xanthosine + Orthophosphate <=> Xanthine + alpha-D-Ribose 1-phosphate (R02297, EC 2.4.2.1). Catalysed by purine-nucleoside phosphorylase: ACP90_24465.
- Sulfate <=> Adenylyl sulfate. ATP + Sulfate <=> Diphosphate + Adenylyl sulfate (R00529, EC 2.7.7.4). Catalysed by bifunctional enzyme CysN/CysC: ACP90_19645; sulfate adenylyltransferase subunit 2: ACP90_19650.
- L-Asparagine <=> L-Aspartate. ATP + L-Aspartate + L-Glutamine + H2O <=> AMP + Diphosphate + L-Asparagine + L-Glutamate (R00578, EC 6.3.5.4). Catalysed by asparagine synthase (glutamine-hydrolysing): ACP90_12105.
- N-Acetylornithine <=> L-Ornithine. N-Acetylornithine + H2O <=> Acetate + L-Ornithine (R00669, EC 3.5.1.16). Catalysed by acetylornithine deacetylase: ACP90_00100, ACP90_08890, ACP90_14945, ACP90_21405.
- Ethanol <=> Acetaldehyde. Ethanol + NAD+ <=> Acetaldehyde + NADH + H+ (R00754, EC 1.1.1.1). Catalysed by S-(hydroxymethyl)glutathione dehydrogenase / alcohol dehydrogenase: ACP90_15955.
- 5-Phosphoribosylamine <=> 5-Phospho-alpha-D-ribose 1-diphosphate. 5-Phosphoribosylamine + Diphosphate + L-Glutamate <=> L-Glutamine + 5-Phospho-alpha-D-ribose 1-diphosphate + H2O (R01072, EC 2.4.2.14). Catalysed by amidophosphoribosyltransferase: ACP90_17300.
- L-Leucine <=> 4-Methyl-2-oxopentanoate. L-Leucine + H2O + NAD+ <=> 4-Methyl-2-oxopentanoate + Ammonia + NADH + H+ (R01088, EC 1.4.1.9). Catalysed by leucine dehydrogenase: ACP90_04310.
- L-Leucine <=> 4-Methyl-2-oxopentanoate. L-Leucine + 2-Oxoglutarate <=> 4-Methyl-2-oxopentanoate + L-Glutamate (R01090, EC 2.6.1.42). Catalysed by branched-chain amino acid aminotransferase: ACP90_07470, ACP90_11715.
- Butanoyl-CoA <=> Crotonoyl-CoA. Butanoyl-CoA + FAD <=> FADH2 + Crotonoyl-CoA (R01175, EC 1.3.8.7). Catalysed by acyl-CoA dehydrogenase: ACP90_08785, ACP90_10515, ACP90_18575, ACP90_20925, ACP90_26700.
- alpha-D-Glucose <=> beta-D-Glucose (R01602, EC 5.1.3.3). Catalysed by aldose 1-epimerase: ACP90_24200, ACP90_24410.
- beta-D-Glucose <=> beta-D-Glucose 6-phosphate. ATP + beta-D-Glucose <=> ADP + beta-D-Glucose 6-phosphate (R01600, EC 2.7.1.2). Catalysed by glucokinase: ACP90_24520, ACP90_27105.
- Apo-[acyl-carrier protein] <=> Acyl-carrier protein. CoA + Apo-[acyl-carrier protein] <=> Adenosine 3',5'-bisphosphate + Acyl-carrier protein (R01625, EC 2.7.8.7). Catalysed by holo-[acyl-carrier protein] synthase: ACP90_18120.
- alpha-D-Glucose <=> alpha-D-Glucose 6-phosphate. ATP + alpha-D-Glucose <=> ADP + alpha-D-Glucose 6-phosphate (R01786, EC 2.7.1.2). Catalysed by glucokinase: ACP90_24520, ACP90_27105.
- (S)-3-Hydroxybutanoyl-CoA <=> Acetoacetyl-CoA. (S)-3-Hydroxybutanoyl-CoA + NAD+ <=> Acetoacetyl-CoA + NADH + H+ (R01975, EC 1.1.1.35). Catalysed by 3-hydroxyacyl-CoA dehydrogenase / enoyl-CoA hydratase / 3-hydroxybutyryl-CoA epimerase: ACP90_21660.
- N-Acetylornithine <=> N-Acetyl-L-glutamate 5-semialdehyde. N-Acetylornithine + 2-Oxoglutarate <=> N-Acetyl-L-glutamate 5-semialdehyde + L-Glutamate (R02283, EC 2.6.1.11). Catalysed by acetylornithine/N-succinyldiaminopimelate aminotransferase: ACP90_21925.
- Bilirubin beta-diglucuronide <=> D-Urobilinogen. Bilirubin beta-diglucuronide + 2 H2O + 3 Reduced acceptor <=> D-Urobilinogen + 2 D-Glucuronate + 3 Acceptor (R04979, EC 3.2.1.31). Catalysed by beta-glucuronidase: ACP90_03885.
- Prunasin <=> Mandelonitrile. Prunasin + H2O <=> Mandelonitrile + D-Glucose (R02558, EC 3.2.1.21). Catalysed by beta-glucosidase: ACP90_09440.
- (R,R)-Butane-2,3-diol <=> (R)-Acetoin. (R,R)-Butane-2,3-diol + NAD+ <=> (R)-Acetoin + NADH + H+ (R02946, EC 1.1.1.4). Catalysed by meso-butanediol dehydrogenase / (S,S)-butanediol dehydrogenase / diacetyl reductase: ACP90_21330.
- Prunasin <=> Amygdalin. Prunasin + D-Glucose <=> Amygdalin + H2O (R02985, EC 3.2.1.21). Catalysed by beta-glucosidase: ACP90_09440.
- (S)-3-Hydroxybutanoyl-CoA <=> Crotonoyl-CoA. (S)-3-Hydroxybutanoyl-CoA <=> Crotonoyl-CoA + H2O (R03026, EC 4.2.1.150, 4.2.1.17). Catalysed by enoyl-CoA hydratase: ACP90_26290; short-chain-enoyl-CoA hydratase: ACP90_03200, ACP90_08125; 3-hydroxyacyl-CoA dehydrogenase / enoyl-CoA hydratase / 3-hydroxybutyryl-CoA epimerase: ACP90_21660.
- (S)-2-Methylbutanoyl-CoA <=> 2-Methylbut-2-enoyl-CoA. (S)-2-Methylbutanoyl-CoA + Acceptor <=> 2-Methylbut-2-enoyl-CoA + Reduced acceptor (R03172, EC 1.3.8.7). Catalysed by acyl-CoA dehydrogenase: ACP90_08785, ACP90_10515, ACP90_18575, ACP90_20925, ACP90_26700.
- (S,S)-Butane-2,3-diol <=> (S)-Acetoin. (S,S)-Butane-2,3-diol + NAD+ <=> (S)-Acetoin + NADH + H+ (R03707, EC 1.1.1.76). Catalysed by meso-butanediol dehydrogenase / (S,S)-butanediol dehydrogenase / diacetyl reductase: ACP90_21330; meso-butanediol dehydrogenase / (S,S)-butanediol dehydrogenase / diacetyl reductase: ACP90_19515.
- 5-Phosphoribosylamine <=> 5'-Phosphoribosylglycinamide. ATP + 5-Phosphoribosylamine + Glycine <=> ADP + Orthophosphate + 5'-Phosphoribosylglycinamide (R04144, EC 6.3.4.13). Catalysed by phosphoribosylamine---glycine ligase: ACP90_23060.
- 5'-Phosphoribosylglycinamide <=> 5'-Phosphoribosyl-N-formylglycinamide. 10-Formyltetrahydrofolate + 5'-Phosphoribosylglycinamide <=> Tetrahydrofolate + 5'-Phosphoribosyl-N-formylglycinamide (R04325, EC 2.1.2.2). Catalysed by phosphoribosylglycinamide formyltransferase 1: ACP90_16985.
- 5'-Phosphoribosyl-N-formylglycinamide <=> 2-(Formamido)-N1-(5'-phosphoribosyl)acetamidine. ATP + 5'-Phosphoribosyl-N-formylglycinamide + L-Glutamine + H2O <=> ADP + Orthophosphate + 2-(Formamido)-N1-(5'-phosphoribosyl)acetamidine + L-Glutamate (R04463, EC 6.3.5.3). Catalysed by phosphoribosylformylglycinamidine synthase subunit PurS: ACP90_11205; phosphoribosylformylglycinamidine synthase subunit PurQ / glutaminase: ACP90_11195; phosphoribosylformylglycinamidine synthase subunit PurL: ACP90_11145.
- 2-(Formamido)-N1-(5'-phosphoribosyl)acetamidine <=> Aminoimidazole ribotide. ATP + 2-(Formamido)-N1-(5'-phosphoribosyl)acetamidine <=> ADP + Orthophosphate + Aminoimidazole ribotide (R04208, EC 6.3.3.1). Catalysed by phosphoribosylformylglycinamidine cyclo-ligase: ACP90_16980.
- Aminoimidazole ribotide <=> 5-Carboxyamino-1-(5-phospho-D-ribosyl)imidazole. ATP + Aminoimidazole ribotide + HCO3- <=> ADP + Orthophosphate + 5-Carboxyamino-1-(5-phospho-D-ribosyl)imidazole (R07404, EC 6.3.4.18). Catalysed by 5-(carboxyamino)imidazole ribonucleotide synthase: ACP90_04640.
- 5-Carboxyamino-1-(5-phospho-D-ribosyl)imidazole <=> 1-(5-Phospho-D-ribosyl)-5-amino-4-imidazolecarboxylate (R07405, EC 5.4.99.18). Catalysed by 5-(carboxyamino)imidazole ribonucleotide mutase: purE (ACP90_04645).
- 1-(5-Phospho-D-ribosyl)-5-amino-4-imidazolecarboxylate <=> 1-(5'-Phosphoribosyl)-5-amino-4-(N-succinocarboxamide)-imidazole. ATP + 1-(5-Phospho-D-ribosyl)-5-amino-4-imidazolecarboxylate + L-Aspartate <=> ADP + Orthophosphate + 1-(5'-Phosphoribosyl)-5-amino-4-(N-succinocarboxamide)-imidazole (R04591, EC 6.3.2.6). Catalysed by phosphoribosylaminoimidazole-succinocarboxamide synthase: ACP90_11215.
- 1-(5'-Phosphoribosyl)-5-amino-4-(N-succinocarboxamide)-imidazole <=> 1-(5'-Phosphoribosyl)-5-amino-4-imidazolecarboxamide. 1-(5'-Phosphoribosyl)-5-amino-4-(N-succinocarboxamide)-imidazole <=> Fumarate + 1-(5'-Phosphoribosyl)-5-amino-4-imidazolecarboxamide (R04559, EC 4.3.2.2). Catalysed by adenylosuccinate lyase: ACP90_11255.
- 1-(5'-Phosphoribosyl)-5-amino-4-imidazolecarboxamide <=> 1-(5'-Phosphoribosyl)-5-formamido-4-imidazolecarboxamide. 10-Formyltetrahydrofolate + 1-(5'-Phosphoribosyl)-5-amino-4-imidazolecarboxamide <=> Tetrahydrofolate + 1-(5'-Phosphoribosyl)-5-formamido-4-imidazolecarboxamide (R04560, EC 2.1.2.3). Catalysed by phosphoribosylaminoimidazolecarboxamide formyltransferase / IMP cyclohydrolase: purH.
- (2S,3S)-3-Hydroxy-2-methylbutanoyl-CoA <=> 2-Methylacetoacetyl-CoA. (2S,3S)-3-Hydroxy-2-methylbutanoyl-CoA + NAD+ <=> 2-Methylacetoacetyl-CoA + NADH + H+ (R04203, EC 1.1.1.35). Catalysed by 3-hydroxyacyl-CoA dehydrogenase / enoyl-CoA hydratase / 3-hydroxybutyryl-CoA epimerase: ACP90_21660.
- (2S,3S)-3-Hydroxy-2-methylbutanoyl-CoA <=> 2-Methylbut-2-enoyl-CoA. (2S,3S)-3-Hydroxy-2-methylbutanoyl-CoA <=> 2-Methylbut-2-enoyl-CoA + H2O (R04204, EC 4.2.1.17). Catalysed by enoyl-CoA hydratase: ACP90_26290; 3-hydroxyacyl-CoA dehydrogenase / enoyl-CoA hydratase / 3-hydroxybutyryl-CoA epimerase: ACP90_21660.
- 2-Octaprenyl-6-methoxy-1,4-benzoquinone <=> 2-Octaprenyl-3-methyl-6-methoxy-1,4-benzoquinone. 2-Octaprenyl-6-methoxy-1,4-benzoquinone + S-Adenosyl-L-methionine <=> 2-Octaprenyl-3-methyl-6-methoxy-1,4-benzoquinone + S-Adenosyl-L-homocysteine (R04990). Catalysed by demethylmenaquinone methyltransferase / 2-methoxy-6-polyprenyl-1,4-benzoquinol methylase: ACP90_26275.
- 2-Octaprenyl-3-methyl-5-hydroxy-6-methoxy-1,4-benzoquinone <=> Ubiquinone-8. 2-Octaprenyl-3-methyl-5-hydroxy-6-methoxy-1,4-benzoquinone + S-Adenosyl-L-methionine <=> Ubiquinone-8 + S-Adenosyl-L-homocysteine (R05614, EC 2.1.1.64). Catalysed by 2-polyprenyl-6-hydroxyphenyl methylase / 3-demethylubiquinone-9 3-methyltransferase: ACP90_03460.
- Lathosterol <=> 7-Dehydrocholesterol. Lathosterol + 2 Ferrocytochrome b5 + Oxygen + 2 H+ <=> 7-Dehydrocholesterol + 2 Ferricytochrome b5 + 2 H2O (R07215, EC 1.14.19.20). Catalysed by Delta7-sterol 5-desaturase: ACP90_12815, ACP90_12820.
- meso-2,3-Butanediol <=> (R)-Acetoin. meso-2,3-Butanediol + NAD+ <=> (R)-Acetoin + NADH + H+ (R10505, EC 1.1.1.-). Catalysed by meso-butanediol dehydrogenase / (S,S)-butanediol dehydrogenase / diacetyl reductase: ACP90_21330; meso-butanediol dehydrogenase / (S,S)-butanediol dehydrogenase / diacetyl reductase: ACP90_19515.
- UDP-glucose <=> D-Glucose 1-phosphate. UTP + D-Glucose 1-phosphate <=> Diphosphate + UDP-glucose (R00289, EC 2.7.7.9). Catalysed by UTP--glucose-1-phosphate uridylyltransferase: ACP90_14790.
- D-Fructose <=> D-Fructose 6-phosphate. ATP + D-Fructose <=> ADP + D-Fructose 6-phosphate (R00760, EC 2.7.1.4). Catalysed by fructokinase: ACP90_09930, ACP90_16635.
- Sucrose <=> D-Fructose. Sucrose + H2O <=> D-Fructose + D-Glucose (R00801, EC 3.2.1.20, 3.2.1.26). Catalysed by alpha-glucosidase: ACP90_03865, ACP90_23870; beta-fructofuranosidase: ACP90_19450.
- Links UDP-glucose and UDP-6-sulfoquinovose. UDP-glucose + Sulfite <=> UDP-6-sulfoquinovose + H2O (R05775, EC 3.13.1.1). Catalysed by UDP-sulfoquinovose synthase: ACP90_12945.
- Prephytoene diphosphate <=> all-trans-Phytoene + Diphosphate (R07270, EC 2.5.1.32). Catalysed by 15-cis-phytoene synthase: ACP90_15085.
- Episterol + 2 Ferrocytochrome b5 + Oxygen + 2 H+ <=> 5,7,24(28)-Ergostatrienol + 2 Ferricytochrome b5 + 2 H2O (R07505). Catalysed by Delta7-sterol 5-desaturase: ACP90_12815, ACP90_12820.
- Enzyme N6-(dihydrolipoyl)lysine + NAD+ <=> Enzyme N6-(lipoyl)lysine + NADH + H+ (R07618, EC 1.8.1.4). Catalysed by dihydrolipoyl dehydrogenase: ACP90_14370, ACP90_25605.

Other genes on the map:
- ACP90_11510: homospermidine synthase [K00808; EC 2.5.1.44]
- ACP90_12020: pyruvate phosphate dikinase [K01006; EC 2.7.9.1]
- ACP90_17960: phosphate acyltransferase [K03621; EC 2.3.1.274]
- ACP90_26890: ASPIC/UnbV domain-containing protein [K21162]

Modules complete in this genome:
- Valine/isoleucine biosynthesis, pyruvate => valine / 2-oxobutanoate => isoleucine (M00019)
- Cysteine biosynthesis, serine => cysteine (M00021)
- Shikimate pathway, phosphoenolpyruvate + erythrose-4P => chorismate (M00022)
- Tryptophan biosynthesis, chorismate => tryptophan (M00023)
- Histidine biosynthesis, PRPP => histidine (M00026)
- Threonine biosynthesis, aspartate => homoserine => threonine (M00018)
- Leucine biosynthesis, 2-oxoisovalerate => 2-oxoisocaproate (M00432)
- dTDP-L-Rha biosynthesis, Glc-1P => dTDP-L-Rha (M00793)
